Naphthalene degradation in Staphylococcus aureus M0799
Subsystem of AGORA2 Staphylococcus aureus M0799, a genome-scale metabolic model of Staphylococcus aureus M0799, version 2.01. It holds 3 reactions and 1 gene.

1. salicylate,NADH:oxygen oxidoreductase, EC 1.14.13.1
   4-Hydroxymethylsalicylate + 2 H+ + NADH + O2 → 4-Hydroxymethylcatechol + CO2 + H2O + NAD+  (cytosol)
   Genes: U3I_RS05970

2. salicylate,NADH:oxygen oxidoreductase, EC 1.14.13.1
   2 H+ + m-Cresotic acid + NADH + O2 → 4-Methylcatechol + CO2 + H2O + NAD+  (cytosol)
   Genes: U3I_RS05970

3. salicylate,NADH:oxygen oxidoreductase, EC 1.14.13.1
   3-Methylsalicylate + 2 H+ + NADH + O2 → 3-Methylcatechol + CO2 + H2O + NAD+  (cytosol)
   Genes: U3I_RS05970